One subsystem of Path2Models BMID000000142371, a genome-scale metabolic model of Pseudomonas stutzeri DSM 10701: 4 reactions and 8 genes.
The model assigns no subsystems; reactions are grouped by the KEGG pathway of their KEGG reaction, so a group may be only a fragment of its pathway. Arrows are two-way because the pipeline did not curate directions.

1. (R)-3-Hydroxybutanoate:NAD+ oxidoreductase, EC 1.1.1.30
   (R)-3-hydroxybutanoate + NAD(+) ⇌ H(+) + NADH(2-) + acetoacetate  (intracellular)
   Genes: PSJM300_16310

2. (S)-3-hydroxy-3-methylglutaryl-CoA acetoacetate-lyase (acetyl-CoA-forming), EC 4.1.3.4
   acetoacetate + acetyl-CoA(4-) ⇌ (3S)-3-hydroxy-3-methylglutaryl-CoA(5-)  (intracellular)
   Genes: PSJM300_06640 or PSJM300_09970

3. succinyl-CoA:acetoacetate CoA-transferase, EC 2.8.3.5
   acetoacetate + succinyl-CoA(5-) ⇌ acetoacetyl-CoA(4-) + succinate(2-)  (intracellular)
   Genes: PSJM300_19075 or PSJM300_19080

4. Acetyl-CoA:acetyl-CoA C-acetyltransferase, EC 2.3.1.16, 2.3.1.9
   CoA + acetoacetyl-CoA(4-) ⇌ 2 acetyl-CoA(4-)  (intracellular)
   Genes: PSJM300_06545 or PSJM300_09940 or PSJM300_19085

Subsystem: Synthesis and degradation of ketone bodies